One subsystem of AGORA2 Escherichia coli O104 H4 str Ec11 9450, a genome-scale metabolic model of Escherichia coli O104 H4 str Ec11 9450, version 2.01: 20 reactions and 41 genes.

reaction | equation | compartment | EC | gene rule | PMID
2-Hydroxy-3-oxoadipate glyoxylate-lyase (carboxylating) | 2-Hydroxy-3-oxoadipate + Carbon dioxide <=> 2-Oxoglutarate + glyoxylate + proton | cytosol | - | MO3_RS18795 | -
glyoxalate carboligase | 2 glyoxylate + proton => 2-Hydroxy-3-oxopropanoate + Carbon dioxide | cytosol | 4.1.1.47 | WP_001096878.1 or MO3_RS04985 | -
hydroxypyruvate isomerase | 3-hydroxypyruvate <=> 2-Hydroxy-3-oxopropanoate | cytosol | 5.3.1.22 | WP_000943556.1 or MO3_RS16610 or MO3_RS04980 | -
tartronate semialdehyde reductase irreversible | 2-Hydroxy-3-oxopropanoate + proton + Nicotinamide adenine dinucleotide - reduced => D-glycerate + Nicotinamide adenine dinucleotide | cytosol | - | (WP_000765839.1 or MO3_RS14295 or MO3_RS04975 or WP_001303675.1) or (WP_001303675.1 or MO3_RS04975 or WP_000765839.1 or MO3_RS14295) | -
Glycerate Kinase | ATP + D-glycerate => D-Glycerate 2-phosphate + ADP + proton | cytosol | 2.7.1.165, 2.7.1.31 | MO3_RS18055 or MO3_RS22540 or WP_000789751.1 | -
tartronate semialdehyde reductase, NADP | 2-Hydroxy-3-oxopropanoate + proton + Nicotinamide adenine dinucleotide phosphate - reduced <=> D-glycerate + Nicotinamide adenine dinucleotide phosphate | cytosol | 1.1.1.60 | (WP_001303675.1 or MO3_RS14295 or WP_000765839.1 or MO3_RS04975) or (WP_001303675.1 or MO3_RS14295 or WP_000765839.1 or MO3_RS04975) | -
Glyoxylate Oxidase | glyoxylate + Water + Nicotinamide adenine dinucleotide => 2 proton + Nicotinamide adenine dinucleotide - reduced + oxalate(2-) | cytosol | - | WP_000115944.1 or WP_000183978.1 or WP_000153502.1 or WP_001075711.1 | -
Glyoxylate synthase, reversible | Coenzyme A + proton + L-malate <=> Acetyl-CoA + glyoxylate + Water | cytosol | 2.3.3.9 | 1240758.3.2034_45.peg or 1240758.3.3201_44.peg | -
Formate Dehydrogenase | Formate + Nicotinamide adenine dinucleotide => Carbon dioxide + Nicotinamide adenine dinucleotide - reduced | cytosol | 1.2.1.2 | MO3_RS23540 or (MO3_RS23555 or MO3_RS23550) or MO3_RS23545 or MO3_RS23405 or (MO3_RS10140 or MO3_RS10135) or MO3_RS10150 or MO3_RS10145 or MO3_RS10130 | -
Glycolaldehyde dehydrogenase | glycolaldehyde + Water + Nicotinamide adenine dinucleotide <=> glycolate + 2 proton + Nicotinamide adenine dinucleotide - reduced | cytosol | 1.2.1.21 | MO3_RS23820 | -
Glycolate oxidase | glycolate + O2 => glyoxylate + Hydrogen peroxide | cytosol | 1.1.3.15 | WP_000026117.1 or (unknown gene and MO3_RS15010) | -
Glycolate oxidase | glycolate + Ubiquinone-8 => glyoxylate + Ubiquinol-8 | cytosol | 1.1.3.15 | MO3_RS15010 and MO3_RS15020 and MO3_RS15015 | -
Glycolate oxidase | glycolate + Menaquinone 8 => glyoxylate + Menaquinol 8 | cytosol | 1.1.3.15 | MO3_RS15015 and MO3_RS15020 and MO3_RS15010 | -
Glycolate oxidase | 2-Demethylmenaquinone 8 + glycolate => 2-Demethylmenaquinol 8 + glyoxylate | cytosol | 1.1.3.15 | MO3_RS15015 and MO3_RS15010 and MO3_RS15020 | -
lacaldehyde reductase (S-propane-1,2-diol forming) | proton + (S)-lactaldehyde + Nicotinamide adenine dinucleotide - reduced <=> (S)-propane-1,2-diol + Nicotinamide adenine dinucleotide | cytosol | 1.1.1.77 | (MO3_RS16290 or WP_000013588.1) or (MO3_RS16290 or WP_000013588.1) | -
Phosphoglycolate Phosphatase | 2-phosphonatoglycolate(3-) + Water => glycolate + hydrogenphosphate | cytosol | 3.1.3.18 | MO3_RS13120 or WP_000032688.1 | -
(R,R)-tartrate carboxy-lyase (D-glycerate-forming), irreversible | proton + L-tartrate => Carbon dioxide + D-glycerate | cytosol | - | MO3_RS21470 and MO3_RS21470 | -
L(+)-tartrate dehydratase | L-tartrate => Water + Oxaloacetate | cytosol | 4.2.1.32 | MO3_RS14600 or MO3_RS14605 | -
tartrate dehydrogenase | Nicotinamide adenine dinucleotide + L-tartrate <=> proton + Nicotinamide adenine dinucleotide - reduced + Oxaloglycolate | cytosol | 1.1.1.93 | (MO3_RS21470 and MO3_RS21470) or MO3_RS21470 | -
meso-Tartaric acid:NAD+ oxidoreductase | Nicotinamide adenine dinucleotide + meso-Tartrate <=> proton + Nicotinamide adenine dinucleotide - reduced + Oxaloglycolate | cytosol | 1.1.1.93 | (MO3_RS21470 and MO3_RS21470) or MO3_RS21470 | -

Genes: MO3_RS18795, MO3_RS23540, MO3_RS23555, MO3_RS23550, MO3_RS23545, MO3_RS23405, MO3_RS10140, MO3_RS10135, MO3_RS10150, MO3_RS10145, MO3_RS10130, MO3_RS23820, WP_001096878.1, MO3_RS04985, WP_000115944.1, WP_000183978.1, WP_000153502.1, WP_001075711.1, 1240758.3.2034_45.peg, 1240758.3.3201_44.peg, MO3_RS18055, MO3_RS22540, WP_000789751.1, WP_000026117.1, MO3_RS15010, MO3_RS15020, MO3_RS15015, WP_000943556.1, MO3_RS16610, MO3_RS04980, MO3_RS16290, WP_000013588.1, MO3_RS13120, WP_000032688.1, MO3_RS21470, MO3_RS14600, MO3_RS14605, WP_000765839.1, MO3_RS14295, MO3_RS04975, WP_001303675.1

Subsystem: Glyoxylate and dicarboxylate metabolism